Organism: Saccharomyces cerevisiae S288C
Source: YMDB

Reactions of these enzymes among the pathway's metabolites:
1. PA(10:0/16:1(11Z)) + Hydrogen Ion + Cytidine triphosphate => Pyrophosphate + CDP-DG(10:0/16:1(11Z)); enzyme: Phosphatidate cytidylyltransferase (CDS1), Phosphatidate cytidylyltransferase, mitochondrial (TAM41)
2. CDP-DG(10:0/16:1(11Z)) + Glycerol 3-phosphate => PGP(16:0/16:0) + Hydrogen Ion + Cytidine monophosphate; enzyme: CDP-diacylglycerol--glycerol-3-phosphate 3-phosphatidyltransferase (PGS1)
3. PGP(16:0/16:0) + water => phosphate + PG(16:0/16:0); enzyme: Phosphatidylglycerophosphatase GEP4, mitochondrial (GEP4)
4. PG(16:0/16:0) + CDP-DG(16:1(11Z)/24:0) => Cytidine monophosphate + Hydrogen Ion + CL(10:0/16:1(11Z)/16:1(11Z)/24:0); enzyme: Cardiolipin synthase (CRD1)
5. CL(10:0/16:1(11Z)/16:1(11Z)/24:0) => 1-MLCL(0:0/16:0/16:0/16:0); enzyme: Cld1p (N1P9W4)
6. 2-MLCL(16:0/16:0/16:0/0:0) => CL(10:0/16:1(11Z)/16:1(11Z)/24:0); enzyme: Taz1p (N1NWI7)

Proteins:
Probable 1-acyl-sn-glycerol-3-phosphate acyltransferase (SLC1, YDL052C, P33333); Glycerol-3-phosphate O-acyltransferase 1 (GPT1, YBL011W, P32784); Glycerol-3-phosphate O-acyltransferase 2 (GPT2, YKR067W, P36148); Lysophospholipid acyltransferase (ALE1, YOR175C, Q08548); CDP-diacylglycerol--glycerol-3-phosphate 3-phosphatidyltransferase (PGS1, YCL004W, P25578); Phosphatidate cytidylyltransferase (CDS1, YBR029C, P38221); Cardiolipin synthase (CRD1, YDL142C, Q07560); Lipase 5 (TGL5, YOR081C, Q12043); Lipase 4 (TGL4, YKR089C, P36165); Phosphatidylglycerophosphatase GEP4, mitochondrial (GEP4, YHR100C, P38812); Taz1p (N1NWI7); Cld1p (N1P9W4); Mitochondrial distribution and morphology protein 35 (MDM35, YKL053C-A, O60200); Mitochondrial distribution and morphology protein 10 (MDM10, YAL010C, P18409); Maintenance of mitochondrial morphology protein 1 (MMM1, YLL006W, P41800); Mitochondrial distribution and morphology protein 34 (MDM34, YGL219C, P53083); Phosphatidate cytidylyltransferase, mitochondrial (TAM41, YGR046W, P53230); Protein UPS1, mitochondrial (UPS1, YLR193C, Q05776); Lysophosphatidic acid:oleoyl-CoA acyltransferase 1 (LOA1, YPR139C, Q06508); Mitochondrial distribution and morphology protein 12 (MDM12, YOL009C, Q92328)

Metabolites:
Coenzyme A; Glycerol 3-phosphate; Pyrophosphate; LPA(16:0/0:0); Cytidine triphosphate; Palmityl-CoA; Dihydroxyacetone phosphate; Cytidine monophosphate; NADPH; NADP; hexadec-2-enoyl-CoA; palmitoyl-CoA; hydron; water; phosphate; PA(16:0/16:1(9Z)); CL(10:0/16:1(11Z)/16:1(11Z)/24:0); 1-MLCL(0:0/16:0/16:0/16:0); 2-MLCL(16:0/16:0/16:0/0:0); CDP-DG(10:0/16:1(11Z)); CDP-DG(16:1(11Z)/24:0); PA(10:0/16:1(11Z)); PGP(16:0/16:0); PG(16:0/16:0); Glycerone phosphate

Pathway: Cardiolipin Biosynthesis CL(10:0/16:1(11Z)/16:1(11Z)/24:0) (PW005336)